Cardiolipin Biosynthesis CL(10:0/12:0/a-21:0/23:0) (SMP0176746, PW178438)

Organism: Homo sapiens
Category: Metabolite Pathway / Metabolic

Summary
Cardiolipin (CL) is an important component of the inner mitochondrial membrane where it constitutes about 20% of the total lipid composition. It is essential for the optimal function of numerous enzymes that are involved in mitochondrial energy metabolism (Wikipedia). Cardiolipin biosynthesis occurs mainly in the mitochondria, but there also exists an alternative synthesis route for CDP-diacylglycerol that takes place in the endoplasmic reticulum. This second route may supplement this pathway. All membrane-localized enzymes are coloured dark green in the image. First, dihydroxyacetone phosphate (or glycerone phosphate) from glycolysis is used by the cytosolic enzyme glycerol-3-phosphate dehydrogenase [NAD(+)] to synthesize sn-glycerol 3-phosphate. Second, the mitochondrial outer membrane enzyme glycerol-3-phosphate acyltransferase esterifies an acyl-group to the sn-1 position of sn-glycerol 3-phosphate to form 1-acyl-sn-glycerol 3-phosphate (lysophosphatidic acid or LPA). Third, the enzyme 1-acyl-sn-glycerol-3-phosphate acyltransferase converts LPA into phosphatidic acid (PA or 1,2-diacyl-sn-glycerol 3-phosphate) by esterifying an acyl-group to the sn-2 position of the glycerol backbone. PA is then transferred to the inner mitochondrial membrane to continue cardiolipin synthesis. Fourth, magnesium-dependent phosphatidate cytidylyltransferase catalyzes the conversion of PA into CDP-diacylglycerol. Fifth, CDP-diacylglycerol--glycerol-3-phosphate 3-phosphatidyltransferase synthesizes phosphatidylglycerophosphate (PGP). Sixth, phosphatidylglycerophosphatase and protein-tyrosine phosphatase dephosphorylates PGP to form phosphatidylglycerol (PG). Last, cardiolipin synthase catalyzes the synthesis of cardiolipin by transferring a phosphatidyl group from a second CDP-diacylglycerol to PG. It requires a divalent metal cation cofactor.

References
PMID 16678169, PMID 21173190, PMID 22409430, PMID 18238778, PMID 24549054, PMID 7772607, PMID 14702039, PMID 17974005